Automatically generated model for Zebrafish-Brain-het - Zebrafish-Brain-het (SimonLammmm/ad-pd-retinoid): Transport, Endoplasmic Reticular
Organism: an organism or community that the file does not name
4 reactions.
The model file names no subsystems; reactions are grouped by the subsystem or pathway that their identifiers have in BiGG, VMH, KEGG or MetaCyc, so a group may be only a fragment of its pathway.

reaction | equation | compartment | EC | gene rule | PMID
acetyl-coa transport | Acetyl-CoA [cytoplasm] <-> Acetyl-CoA [endoplasmic reticulum lumen] | several | - | - | -
AMP/ATP transporter, endoplasmic reticulum | ATP [cytoplasm] + AMP [endoplasmic reticulum lumen] <-> ATP [endoplasmic reticulum lumen] + AMP [cytoplasm] | several | - | - | -
Diphosphate transporter, endoplasmic reticulum | Diphosphate [cytoplasm] <-> Diphosphate [endoplasmic reticulum lumen] | several | - | - | -
phosphatidylethanolamine scramblase | Phosphatidylethanolamine [cytoplasm] <-> Phosphatidylethanolamine [endoplasmic reticulum membrane] | several | - | - | -